AGORA2 Enterococcus faecium ATCC 8459: Miscellaneous
Organism: Enterococcus faecium ATCC 8459
11 reactions and 26 genes.

1. Amide hydrolase
   Amide + Water <=> R total + Ammonium  (cytosol)
   Genes: I581_RS08965 or (WP_002295271.1_A or I581_RS08250 or I581_RS08040 or WP_002295271.1_B or I581_RS07845 or WP_002293918.1)

2. D-Glyceraldehyde 3-phosphate phosphatase
   L-arginine + Glyceraldehyde 3-phosphate <=> proton + L-N2-(2-Carboxyethyl)arginine + hydrogenphosphate  (cytosol)
   Genes: I581_RS10345 or WP_002289003.1 or E6A31_RS03120 [WP_002294056.1] or I581_RS08875

3. Carboxylic Acid Dissociation, EC 4.2.1.1
   Carbon dioxide + Water <=> proton + Bicarbonate  (cytosol)
   Genes: WP_002288887.1

4. alcohol:NAD+ oxidoreductase
   2-Hydroxymethylnaphthalene + Nicotinamide adenine dinucleotide <=> 2-Naphthaldehyde + proton + Nicotinamide adenine dinucleotide - reduced  (cytosol)
   Genes: WP_002300139.1 or E6A31_RS02965 [WP_002287048.1] or WP_002287572.1 or I581_RS10990 or E6A31_RS00955 [WP_002294206.1] or I581_RS05130

5. alcohol:NAD+ oxidoreductase
   1-Hydroxymethylnaphthalene + Nicotinamide adenine dinucleotide <=> 1-Naphthaldehyde + proton + Nicotinamide adenine dinucleotide - reduced  (cytosol)
   Genes: E6A31_RS02965 [WP_002287048.1] or I581_RS05130 or E6A31_RS00955 [WP_002294206.1] or I581_RS10990 or WP_002287572.1 or WP_002300139.1

6. primary_alcohol:NAD+ oxidoreductase
   Primary alcohol + Nicotinamide adenine dinucleotide <=> Aldehyde + proton + Nicotinamide adenine dinucleotide - reduced  (cytosol)
   Genes: WP_002300139.1 or I581_RS10990 or WP_002287572.1 or E6A31_RS00955 [WP_002294206.1] or I581_RS05130 or E6A31_RS02965 [WP_002287048.1]

7. [Acetyl-CoA carboxylase] phosphate phosphohydrolase
   [Acetyl-CoA carboxylase] phosphate + Water <=> [Acetyl-CoA carboxylase] + proton + hydrogenphosphate  (cytosol)
   Genes: WP_002294249.1 or WP_010738836.1

8. Peroxidase (Multiple Substrates), EC 1.11.1.21, 1.11.1.6, 1.11.1.7
   Hydrogen peroxide + methanol => formaldehyde + 2 Water  (cytosol)
   Genes: I581_RS15560 or I581_RS03860

9. Secondary_alcohol:NAD+ oxidoreductase
   Secondary alcohol + Nicotinamide adenine dinucleotide <=> proton + Ketone + Nicotinamide adenine dinucleotide - reduced  (cytosol)
   Genes: E6A31_RS02965 [WP_002287048.1] or WP_002287572.1 or I581_RS10990 or I581_RS05130 or E6A31_RS00955 [WP_002294206.1] or WP_002300139.1

10. CTP:D-Tagatose 6-Phosphate 1-Phosphotransferase
   D-tagatofuranose 6-phosphate(2-) + CTP <=> D-tagatofuranose 1,6-bisphosphate(4-) + CDP + proton  (cytosol)
   Genes: I581_RS09655 or E6A31_RS02690 [WP_002293834.1] or I581_RS05020 or I581_RS04160

11. ITP:D-Tagatose 6-Phosphate 1-Phosphotransferase
   D-tagatofuranose 6-phosphate(2-) + ITP(3-) <=> D-tagatofuranose 1,6-bisphosphate(4-) + proton + IDP(3-)  (cytosol)
   Genes: I581_RS09655 or E6A31_RS02690 [WP_002293834.1] or I581_RS05020 or I581_RS04160